Xylella fastidiosa 9a5c SEED model (ModelSEED/ProjectNotebooks): Coenzyme A Biosynthesis
Organism: Xylella fastidiosa 9a5c
10 reactions and 8 genes.

- H2O + 3-Methyl-2-oxobutanoate + 5-10-Methylenetetrahydrofolate ⇌ Tetrahydrofolate + 2-Dehydropantoate in the cytosol. 5,10-Methylenetetrahydrofolate:3-methyl-2-oxobutanoate (EC 2.1.2.11), encoded by peg.229.
- NADP + Pantoate ⇌ NADPH + H+ + 2-Dehydropantoate in the cytosol. (R)-Pantoate:NADP+ 2-oxidoreductase (EC 1.1.1.169), encoded by peg.1815.
- L-Aspartate + H+ → CO2 + beta-Alanine in the cytosol. L-Aspartate 1-carboxy-lyase (EC 4.1.1.11), encoded by peg.231.
- ATP + beta-Alanine + Pantoate → PPi + AMP + PAN in the cytosol. (R)-Pantoate:beta-alanine ligase (AMP-forming) (EC 6.3.2.1), encoded by peg.230.
- ATP + PAN ⇌ ADP + 4-phosphopantothenate in the cytosol. ATP:pantothenate 4'-phosphotransferase (EC 2.7.1.33), encoded by peg.1790.
- ATP + L-Cysteine + 4-phosphopantothenate → PPi + AMP + (R)-4'-Phosphopantothenoyl-L-cysteine in the cytosol. (R)-4'-Phosphopantothenate:L-cysteine ligase (EC 6.3.2.5), encoded by peg.149.
- H+ + (R)-4'-Phosphopantothenoyl-L-cysteine → CO2 + Phosphopantetheine in the cytosol. N-[(R)-4'-Phosphopantothenoyl]-L-cysteine carboxy-lyase (EC 4.1.1.36), encoded by peg.149.
- ATP + Phosphopantetheine ⇌ PPi + Dephospho-CoA in the cytosol. ATP:pantetheine-4'-phosphate adenylyltransferase (EC 2.7.7.3), encoded by peg.977.
- ATP + Dephospho-CoA → ADP + CoA in the cytosol. ATP:dephospho-CoA 3'-phosphotransferase (EC 2.7.1.24), encoded by peg.2520.
- CTP + L-Cysteine + 4-phosphopantothenate → PPi + CMP + (R)-4'-Phosphopantothenoyl-L-cysteine in the cytosol. phosphopantothenate-cysteine ligase (EC 6.3.2.5), encoded by peg.149.